997890.6 (emmamglass/PATHGENN): Galactose metabolism
Organism: Bacteroides uniformis CL03T12C37
20 reactions and 54 genes.
The model file names no subsystems; reactions are grouped by the subsystem or pathway that their identifiers have in BiGG, VMH, KEGG or MetaCyc, so a group may be only a fragment of its pathway.
Identifiers like vbh:CMV30_06060 are KEGG genes, often of other species, which seem to stand in for this genome's matching genes.

1. Lactose galactohydrolase (rxn35560_c), EC 3.2.1.108
   beta-Lactose + H2O <=> beta D-Galactose + ALPHA-D-GLUCOSE  (cytosol)
   Genes: vbh:CMV30_06060 or bun:Bun01g_03890 or bhl:Bache_0603 or marf:CJ739_723 or bun:Bun01g_08480 or alus:STSP2_02465 or bun:Bun01g_09460 or bun:Bun01g_19170 or bun:Bun01g_10570 or lrs:PX52LOC_03356 or tsc:TSC_c19250 or alus:STSP2_02529 or bun:Bun01g_04680 or bis:DXK01_003860 or fmg:HYN48_03960 or bun:Bun01g_03980 or bun:Bun01g_14850 or bun:Bun01g_04650 or bzg:C4H11_02260 or mum:FCL38_10390 or bun:Bun01g_03960 or bun:Bun01g_02710 or bun:Bun01g_00360

2. Sucrose Alpha-Glucohydrolase (rxn33488_c), EC 3.2.1.10, 3.2.1.20, 3.2.1.26
   Sucrose + H2O <=> D-Fructose + ALPHA-D-GLUCOSE  (cytosol)
   Genes: bun:Bun01g_01050 or bis:DXK01_013485 or gwc:GWCH70_0704 or gsr:GS3922_12440 or bun:Bun01g_28670 or bun:Bun01g_03950 or bun:Bun01g_08500 or hyj:FHG12_11455 or bun:Bun01g_08100 or bvu:BVU_0133 or pgo:FSB84_14530 or bun:Bun01g_02740 or acm:AciX9_0202 or bun:Bun01g_18140

3. Stachyose Fructohydrolase (rxn33560_c), EC 3.2.1.26
   H2O + Stachyose <=> D-Fructose + Manninotriose  (cytosol)
   Genes: bun:Bun01g_18140

4. Raffinose Fructohydrolase (rxn31954_c), EC 3.2.1.26
   H2O + Melitose <=> D-Fructose + Melibiose  (cytosol)
   Genes: bun:Bun01g_18140

5. Melibiose Galactohydrolase (rxn15139_c), EC 3.2.1.22
   Melibiose + H2O <=> alpha-D-Galactose + ALPHA-D-GLUCOSE  (cytosol)
   Genes: scn:Solca_1514 or bun:Bun01g_01040 or bcel:BcellWH2_00729 or bun:Bun01g_23620 or rdp:RD2015_1133 or psac:PSM36_3059

6. R06070 (rxn38342_c), EC 3.2.1.-, 3.2.1.22
   Melitose + H2O <=> Sucrose + alpha-D-Galactose  (cytosol)
   Genes: scn:Solca_1514 or bun:Bun01g_01040 or bcel:BcellWH2_00729 or bun:Bun01g_23620 or rdp:RD2015_1133 or psac:PSM36_3059

7. R03634 (rxn38341_c), EC 3.2.1.22
   Stachyose + H2O <=> Melitose + alpha-D-Galactose  (cytosol)
   Genes: scn:Solca_1514 or bun:Bun01g_01040 or bcel:BcellWH2_00729 or bun:Bun01g_23620 or rdp:RD2015_1133 or psac:PSM36_3059

8. Manninotriose Galactohydrolase (rxn34778_c), EC 3.2.1.22
   Manninotriose + H2O <=> Galactose + Melibiose  (cytosol)
   Genes: scn:Solca_1514 or bun:Bun01g_01040 or bcel:BcellWH2_00729 or bun:Bun01g_23620 or rdp:RD2015_1133 or psac:PSM36_3059

9. Galactosylglycerol Galactohydrolase (rxn34772_c), EC 3.2.1.22
   Galactosylglycerol + H2O <=> Glycerol + Galactose  (cytosol)
   Genes: scn:Solca_1514 or bun:Bun01g_01040 or bcel:BcellWH2_00729 or bun:Bun01g_23620 or rdp:RD2015_1133 or psac:PSM36_3059

10. Melibiitol Galactohydrolase (rxn34777_c), EC 3.2.1.22
   Melibiitol + H2O <=> Sorbitol + Galactose  (cytosol)
   Genes: scn:Solca_1514 or bun:Bun01g_01040 or bcel:BcellWH2_00729 or bun:Bun01g_23620 or rdp:RD2015_1133 or psac:PSM36_3059

11. Epimelibiose Galactohydrolase (rxn34769_c), EC 3.2.1.22
   Epimelibiose + H2O <=> D-Mannose + Galactose  (cytosol)
   Genes: scn:Solca_1514 or bun:Bun01g_01040 or bcel:BcellWH2_00729 or bun:Bun01g_23620 or rdp:RD2015_1133 or psac:PSM36_3059

12. 3-O-Alpha-D-Galactosyl-1D-Myo-Inositol Galactohydrolase (rxn34779_c), EC 3.2.1.22
   Galactinol + H2O <=> L-Inositol + Galactose  (cytosol)
   Genes: scn:Solca_1514 or bun:Bun01g_01040 or bcel:BcellWH2_00729 or bun:Bun01g_23620 or rdp:RD2015_1133 or psac:PSM36_3059

13. ATP:D-galactose 1-phosphotransferase (rxn34770_c), EC 2.7.1.6
   ATP + Galactose <=> D-Galactose 1-phosphate + ADP + H+  (cytosol)
   Genes: bun:Bun01g_21820

14. CTP:D-Tagatose 6-phosphate 1-phosphotransferase (rxn32803_c), EC 2.7.1.11
   D-Tagatose 6-phosphate + CTP <=> CDP + D-Tagatose 1,6-biphosphate + H+  (cytosol)
   Genes: bun:Bun01g_37660 or bth:BT_1102

15. ITP:D-Tagatose 6-phosphate 1-phosphotransferase (rxn32571_c), EC 2.7.1.11
   ITP + D-Tagatose 6-phosphate <=> IDP + H+ + D-Tagatose 1,6-biphosphate  (cytosol)
   Genes: bun:Bun01g_37660 or bth:BT_1102

16. UTP:D-Tagatose 6-phosphate 1-phosphotransferase (rxn32492_c), EC 2.7.1.11
   UTP + D-Tagatose 6-phosphate <=> UDP + H+ + D-Tagatose 1,6-biphosphate  (cytosol)
   Genes: bun:Bun01g_37660 or bth:BT_1102

17. ATP:D-tagatose-6-phosphate 1-phosphotransferase (rxn33087_c), EC 2.7.1.11, 2.7.1.144, 2.7.1.56
   ATP + D-Tagatose 6-phosphate <=> ADP + H+ + D-Tagatose 1,6-biphosphate  (cytosol)
   Genes: bun:Bun01g_37660 or bth:BT_1102 or bun:Bun01g_09680

18. 4-epimerase (rxn38829_c), EC 5.1.3.2
   UDP-glucose <=> UDP-galactose  (cytosol)
   Genes: thin:CRN91_03465 or mdn:JT25_008190 or bun:Bun01g_26820 or bvs:BARVI_07710

19. UDP-D-galactopyranose furanomutase (rxn00358_c), EC 5.4.99.9
   UDP-galactose <=> UDP-D-galacto-1,4-furanose  (cytosol)
   Genes: masw:AM586_07400 or cyj:Cyan7822_5882

20. Protein-N(pai)-phosphohistidine:sugar N(pai)-phosphotransferase (rxn06934_c), EC 2.7.1.69
   Dulcose + Protein N-pros-phosphohistidine <=> Galactitol 1-phosphate + Protein histidine  (cytosol)
   Genes: bun:Bun01g_15850

Genes: bun:Bun01g_01050, bis:DXK01_013485, gwc:GWCH70_0704, gsr:GS3922_12440, bun:Bun01g_28670, bun:Bun01g_03950, bun:Bun01g_08500, hyj:FHG12_11455, bun:Bun01g_08100, bvu:BVU_0133, pgo:FSB84_14530, bun:Bun01g_02740, acm:AciX9_0202, bun:Bun01g_18140, vbh:CMV30_06060, bun:Bun01g_03890, bhl:Bache_0603, marf:CJ739_723, bun:Bun01g_08480, alus:STSP2_02465, bun:Bun01g_09460, bun:Bun01g_19170, bun:Bun01g_10570, lrs:PX52LOC_03356, tsc:TSC_c19250, alus:STSP2_02529, bun:Bun01g_04680, bis:DXK01_003860, fmg:HYN48_03960, bun:Bun01g_03980, bun:Bun01g_14850, bun:Bun01g_04650, bzg:C4H11_02260, mum:FCL38_10390, bun:Bun01g_03960, bun:Bun01g_02710, bun:Bun01g_00360, scn:Solca_1514, bun:Bun01g_01040, bcel:BcellWH2_00729, bun:Bun01g_23620, rdp:RD2015_1133, psac:PSM36_3059, bun:Bun01g_37660, bth:BT_1102, bun:Bun01g_09680, bun:Bun01g_21820, thin:CRN91_03465, mdn:JT25_008190, bun:Bun01g_26820, bvs:BARVI_07710, masw:AM586_07400, cyj:Cyan7822_5882, bun:Bun01g_15850